One subsystem of AGORA 1.03 Lactobacillus delbrueckii subsp. bulgaricus ATCC 11842, a genome-scale metabolic model of Lactobacillus delbrueckii subsp. bulgaricus ATCC 11842: 12 reactions and 1 gene.

1. Cobinamide adenyltransferase, EC 2.5.1.17
   ATP + Cobinamide + H+ <=> Adenosyl cobinamide + triphosphate(5-)  (cytosol)
   Genes: 390333.10.peg.87

2. Adenosyl cobinamide kinase, EC 2.7.1.156
   Adenosyl cobinamide + ATP => Adenosyl cobinamide phosphate + ADP + H+  (cytosol)

3. Adenosyl cobinamide phosphate guanyltransferase, EC 2.7.7.62
   Adenosyl cobinamide phosphate + GTP + H+ => Adenosine-GDP-cobinamide + Diphosphate  (cytosol)

4. Adenosylcobalamin 5-phosphate synthase, EC 2.7.8.26
   Adenosine-GDP-cobinamide + N1-(alpha-D-ribosyl)-5,6-dimethylbenzimidazole => Adenosylcobalamin + GMP + H+  (cytosol)

5. cob(I)alamin adenosyltransferase, EC 2.5.1.17
   ATP + Cob(I)alamin + H+ <=> Adenosylcobalamin + triphosphate(5-)  (cytosol)
   Genes: 390333.10.peg.87

6. Oxygen Independent coproporphyrinogen-III oxidase, EC 1.3.98.3, 1.3.99.22
   2 S-Adenosyl-L-methionine + Coproporphyrinogen III => 2 CO2 + 2 5-Deoxyadenosine + 2 L-methionine + Protoporphyrinogen IX  (cytosol)

7. protoporphyrinogen oxidase (anaerobic), EC 1.3.3.4
   3 Fumarate + Protoporphyrinogen IX => Protoporphyrin + 3 Succinate  (cytosol)

8. cob(I)yrinic acid a,c-diamide adenosyltransferase, EC 2.5.1.17
   ATP + Cob(I)yrinate a,c diamide + H+ => Adenosyl cobyrinate diamide + triphosphate(5-)  (cytosol)
   Genes: 390333.10.peg.87

9. alpha-ribazole 5-phosphate phosphatase, EC 3.1.3.73
   N1-(5-Phospho-alpha-D-ribosyl)-5,6-dimethylbenzimidazole + H2O => phosphate + N1-(alpha-D-ribosyl)-5,6-dimethylbenzimidazole  (cytosol)

10. uroporphyrinogen methyltransferase, EC 2.1.1.107
   2 S-Adenosyl-L-methionine + Uroporphyrinogen III => 2 S-Adenosyl-L-homocysteine + dihydrosirohydrochlorin + H+  (cytosol)

11. sirohydrochlorin dehydrogenase (NAD), EC 1.3.1.76
   dihydrosirohydrochlorin + NAD+ => H+ + NADH + sirohydrochlorin  (cytosol)

12. sirohydrochlorin ferrochelatase, EC 4.99.1.4
   Fe2+ + sirohydrochlorin => 3 H+ + Siroheme  (cytosol)

Subsystem: Vitamin B12 metabolism